Phosphatidylethanolamine Biosynthesis PE(18:4(6Z,9Z,12Z,15Z)/18:1(9Z)) (SMP0150597, PW152266)

Organism: Bos taurus
Category: Metabolite Pathway / Metabolic
Propagated by homology from SMP0015381

Summary
Phosphatidylethanolamines (PE) are a class of phospholipids that incorporate a phosphoric acid headgroup into a diacylglycerol backbone. They are the second most abundant phospholipid in eukaryotic cell membranes, and contrary to phosphatidylcholine, it is concentrated with phosphatidylserine in the cell membrane's inner leaflet. In Homo sapiens, there exist two phosphatidylethanolamine biosynthesis pathways. In the visualization, all enzymes that are dark green in colour are membrane-localized. The first pathway synthesizes phosphatidylethanolamine from ethanolamine via the Kennedy pathway. First, the cytosol-localized enzyme choline/ethanolamine kinase catalyzes the conversion of choline into phosphocholine. Second, choline-phosphate cytidylyltransferase, localized to the endoplasmic reticulum membrane, catalyzes the conversion of phosphocholine to CDP-choline. Last, choline/ethanolaminephosphotransferase catalyzes phosphatidylcholine biosynthesis from CDP-choline. It requires either magnesium or manganese ions as cofactors. Phosphatidylethanolamine is also synthesized from phosphatidylserine at the mitochondrial inner membrane by phosphatidylserine decarboxylase. Phosphatidylserine, itself, is synthesized using a base-exchange reaction with phosphatidylcholine. This reaction is catalyzed by phosphatidylserine synthase which is located in the endoplasmic reticulum membrane.

Proteins
Ethanolamine-phosphate cytidylyltransferase (PCYT2, Q5EA75)

Metabolites
Adenosine diphosphate; Adenosine triphosphate; Carbon dioxide; CDP-ethanolamine; Choline; Cytidine monophosphate; Cytidine triphosphate; DG(18:4(6Z,9Z,12Z,15Z)/18:1(9Z)/0:0); Ethanolamine; Hydrogen Ion; L-Serine; O-Phosphoethanolamine; PC(18:4(6Z,9Z,12Z,15Z)/18:1(9Z)); PE(18:4(6Z,9Z,12Z,15Z)/18:1(9Z)); Phosphatidylcholine; PS(18:4(6Z,9Z,12Z,15Z)/18:1(9Z)); Pyrophosphate

Reactions among these elements
1. Ethanolamine + Adenosine triphosphate => O-Phosphoethanolamine + Adenosine diphosphate + Hydrogen Ion; catalysed by Choline/ethanolamine kinase
2. Cytidine triphosphate + O-Phosphoethanolamine => Pyrophosphate + CDP-ethanolamine; catalysed by Ethanolamine-phosphate cytidylyltransferase (PCYT2)
3. CDP-ethanolamine + DG(18:4(6Z,9Z,12Z,15Z)/18:1(9Z)/0:0) => Cytidine monophosphate + PE(18:4(6Z,9Z,12Z,15Z)/18:1(9Z)); catalysed by Choline/ethanolaminephosphotransferase
4. PC(18:4(6Z,9Z,12Z,15Z)/18:1(9Z)) + L-Serine => Choline + PS(18:4(6Z,9Z,12Z,15Z)/18:1(9Z)); catalysed by Phosphatidylserine synthase
5. PS(18:4(6Z,9Z,12Z,15Z)/18:1(9Z)) => PE(18:4(6Z,9Z,12Z,15Z)/18:1(9Z)) + Carbon dioxide; catalysed by Phosphatidylserine decarboxylase

References
PMID 19393038, PMID 16305752, PMID 6859873